iCN718 strain model 470.1765: Oxidative phosphorylation
Organism: Acinetobacter baumannii strain 470.1765
7 reactions and 30 genes.

1. NADH dehydrogenase (ubiquinone-8 ) (NADH5)
   H+ + NADH + Ubiquinone-8 → NAD+ + Ubiquinol-8  (cytosol)
   Genes: (ABAYE3048 and ABAYE3049 and ABAYE3050 and ABAYE3051 and ABAYE3052 and ABAYE3053 and ABAYE3054 and ABAYE3055 and ABAYE3056 and ABAYE3057 and ABAYE3058 and ABAYE3059 and ABAYE3060) and (ABAYE0977 or ABAYE1736)

2. NADH dehydrogenase (menaquinone-8 & 0 protons) (NADH10)
   H+ + Menaquinone 8 + NADH → Menaquinol 8 + NAD+  (cytosol)
   Genes: (ABAYE3048 and ABAYE3049 and ABAYE3050 and ABAYE3051 and ABAYE3052 and ABAYE3053 and ABAYE3054 and ABAYE3055 and ABAYE3056 and ABAYE3057 and ABAYE3058 and ABAYE3059 and ABAYE3060) and (ABAYE0977 or ABAYE1736)

3. NADH dehydrogenase (demethylmenaquinone-8 & 0 protons) (NADH9)
   2-Demethylmenaquinone 8 + H+ + NADH → 2-Demethylmenaquinol 8 + NAD+  (cytosol)
   Genes: (ABAYE3048 and ABAYE3049 and ABAYE3050 and ABAYE3051 and ABAYE3052 and ABAYE3053 and ABAYE3054 and ABAYE3055 and ABAYE3056 and ABAYE3057 and ABAYE3058 and ABAYE3059 and ABAYE3060) and (ABAYE0977 or ABAYE1736)

4. Succinate dehyrdogenase (SUCD4)
   FADH2 + Ubiquinone-8 → FAD + Ubiquinol-8  (cytosol)
   Genes: ABAYE0774 and ABAYE0775 and ABAYE0776 and sdhB [ABAYE0777]

5. Cytochrome oxidase bd (ubiquinol-8: 2 protons) (CYTBD)
   2 H+ [cytosol] + 0.5 O2 [cytosol] + Ubiquinol-8 [cytosol] → H2O [cytosol] + 2 H+ [extracellular space] + Ubiquinone-8 [cytosol]
   Genes: ABAYE1385 and ABAYE1386 and ABAYE1387 and ABAYE1388 and ABAYE1389 and ((ABAYE1636 and ABAYE1637) or (ABAYE2219 and ABAYE2220))

6. Inorganic diphosphatase (PPA), EC 3.6.1.1
   H2O + Diphosphate → H+ + 2 Phosphate  (cytosol)
   Genes: ABAYE3675

7. Polyphosphate kinase (PPK)
   ATP C10H12N5O13P3 + Phosphate ⇌ ADP C10H12N5O10P2 + Diphosphate  (cytosol)
   Genes: ABAYE2803

Genes: ABAYE3048, ABAYE3049, ABAYE3050, ABAYE3051, ABAYE3052, ABAYE3053, ABAYE3054, ABAYE3055, ABAYE3056, ABAYE3057, ABAYE3058, ABAYE3059, ABAYE3060, ABAYE0977, ABAYE1736, ABAYE0774, ABAYE0775, ABAYE0776, sdhB, ABAYE1385, ABAYE1386, ABAYE1387, ABAYE1388, ABAYE1389, ABAYE1636, ABAYE1637, ABAYE2219, ABAYE2220, ABAYE3675, ABAYE2803